One subsystem of Path2Models BMID000000140427, a genome-scale metabolic model of Escherichia coli (strain K12 / W3110 / ATCC 27325 / DSM 5911): 9 reactions and 17 genes.
The model assigns no subsystems; reactions are grouped by the KEGG pathway of their KEGG reaction, so a group may be only a fragment of its pathway. Arrows are two-way because the pipeline did not curate directions.

- H2O + crotonoyl-CoA(4-) ⇌ (S)-3-hydroxybutanoyl-CoA(4-) in the intracellular. (S)-3-Hydroxybutanoyl-CoA hydro-lyase (EC 4.2.1.-, 4.2.1.116, 4.2.1.17, 4.2.1.55), encoded by Y75_p1370 or Y75_p2307 or Y75_p3334.
- H(+) + acetoacetyl-CoA(4-) + NADPH ⇌ (S)-3-hydroxybutanoyl-CoA(4-) + NADP(+) in the intracellular. (S)-3-Hydroxybutanoyl-CoA:NADP+ oxidoreductase (EC 1.1.1.157, 1.1.1.35), encoded by Y75_p1372 or Y75_p2307 or Y75_p3334.
- CoA + acetoacetyl-CoA(4-) ⇌ 2 acetyl-CoA(4-) in the intracellular. Acetyl-CoA:acetyl-CoA C-acetyltransferase (EC 2.3.1.16, 2.3.1.9), encoded by Y75_p2187 or Y75_p2778.
- CoA + 3-oxoadipyl-CoA(5-) ⇌ acetyl-CoA(4-) + succinyl-CoA(5-) in the intracellular. Succinyl-CoA:acetyl-CoA C-acyltransferase (EC 2.3.1.-, 2.3.1.16, 2.3.1.174), encoded by Y75_p1374 or Y75_p2308 or Y75_p3335.
- H(+) + NADH(2-) + acetyl-CoA(4-) ⇌ CoA + acetaldehyde + NAD(+) in the intracellular. acetaldehyde:NAD+ oxidoreductase (CoA-acetylating) (EC 1.2.1.10), encoded by Y75_p0340 or Y75_p1213 or Y75_p2407.
- pyruvate + acetaldehyde ⇌ 4-hydroxy-2-oxopentanoate in the intracellular. 4-hydroxy-2-oxopentanoate pyruvate-lyase (acetaldehyde-forming) (EC 4.1.3.39), encoded by Y75_p0341.
- H2O + 2-Hydroxy-2,4-pentadienoate ⇌ 4-hydroxy-2-oxopentanoate in the intracellular. R02601 (EC 4.2.1.-, 4.2.1.80), encoded by Y75_p0339.
- H(+) + NADH(2-) + benzene + dioxygen ⇌ cis-1,2-dihydrobenzene-1,2-diol + NAD(+) in the intracellular. benzene,NADH:oxygene 1,2-oxidoreductase (EC 1.14.12.3), encoded by Y75_p2493 or Y75_p2495.
- (3E)-2-oxohex-3-enedioate ⇌ (3E)-2-oxohex-3-enedioate in the intracellular. R03966 (EC 5.3.2.-, 5.3.2.6), encoded by Y75_p1437.

Genes: Y75_p1370, Y75_p2307, Y75_p3334, Y75_p2187, Y75_p2778, Y75_p0341, Y75_p0339, Y75_p1374, Y75_p2308, Y75_p3335, Y75_p2493, Y75_p2495, Y75_p1372, Y75_p1437, Y75_p0340, Y75_p1213, Y75_p2407

Subsystem: Benzoate degradation